1496.3073.PATRIC.KEGGprot.bhi (csbl/cdifficile_diet_interactions): Pentose and glucuronate interconversions
Organism: an organism or community that the file does not name
10 reactions and 18 genes.
The model file names no subsystems; reactions are grouped by the subsystem or pathway that their identifiers have in BiGG, VMH, KEGG or MetaCyc, so a group may be only a fragment of its pathway.
Gene identifiers with a prefix, such as cdf:CD630_30030, appear to be sequence matches in KEGG and can belong to other species.

1. D-Altronate Hydro-Lyase (2-Dehydro-3-Deoxy-D-Gluconate-Forming), EC 4.2.1.7
   D-Altronate -> 2-keto-3-deoxygluconate + H2O  (cytosol)
   Genes: cdf:CD630_30030 or cdf:CD630_28710 or cdf:CD630_28720 or cdf:CD630_30020

2. 2-Dehydro-3-Deoxy-D-Pentonate Glycolaldehyde-Lyase (Pyruvate-Forming), EC 4.1.2.28
   2-Dehydro-3-deoxy-D-xylonate <-> Pyruvate + Glycolaldehyde  (cytosol)
   Genes: cdf:CD630_30000 or lrs:PX52LOC_00995

3. L-Xylulose 1-Phosphate Glycolaldehyde-Lyase (Glycerone-Phosphate-Forming), EC 4.1.2.19
   L-Xylulose 1-phosphate <-> Glycolaldehyde + Glycerone-phosphate  (cytosol)
   Genes: ceu:A7L45_04855

4. 2,3-cis-polyol(DPN) dehydrogenase (C3-5), EC 1.1.1.9
   Xylitol + NAD <-> NADH + H+ + D-Lyxulose  (cytosol)
   Genes: cdf:CD630_23230 or cdf:CD630_22790 or cdf:CD630_04900 or cdf:CD630_23240

5. Xylulokinase, EC 2.7.1.17
   D-Lyxulose + ATP <-> D-Xylulose5-phosphate + ADP + H+  (cytosol)
   Genes: cdf:CD630_30650

6. L-ribulose-5-phosphate 4-epimerase, EC 5.1.3.4
   L-ribulose-5-phosphate <-> D-Xylulose5-phosphate  (cytosol)
   Genes: cdf:CD630_22780

7. D-xylose aldose-ketose-isomerase, EC 5.3.1.5
   alpha-D-Xylose <-> D-Lyxulose  (cytosol)
   Genes: cdf:CD630_30640

8. 2,5-dioxopentanoate:NADP+ 5-oxidoreductase, EC 1.2.1.26, 1.2.1.3
   2,5-Dioxopentanoate + H2O + NADP <-> NADPH + 2-Oxoglutarate + 2 H+  (cytosol)
   Genes: cdf:CD630_22060

9. Atp:L-Xylulose 1-Phosphotransferase, EC 2.7.1.5
   L-Lyxulose + ATP <-> ADP + H+ + L-Xylulose 1-phosphate  (cytosol)
   Genes: csr:Cspa_c38180

10. GALU, EC 2.7.7.9
   UTP + Glucose-1-phosphate <-> PPi + UDP-glucose  (cytosol)
   Genes: cdf:CD630_34880 or cdc:CD196_2556